Mismatch repair - Staphylococcus aureus subsp. aureus ST228/18412 (MRSA)
KEGG pathway sauv03430
Organism: Staphylococcus aureus subsp. aureus ST228/18412 (MRSA) (Prokaryotes > Bacteria > Bacilli > Staphylococcus)
Derived from the reference map by orthology, which does not show that the pathway is active here.
Class: Genetic Information Processing > Replication and repair

Genes
- mutS (SAI7S6_1009320): DNA mismatch repair protein MutS [K03555]
- mutS2 (SAI7S6_1008150): MutS2 protein [K07456]
- mutL (SAI7S6_1009330): DNA mismatch repair protein mutL [K03572]
- pcrA (SAI7S6_1014460): ATP-dependent DNA helicase pcrA [K03657; EC 5.6.2.4]
- xseA (SAI7S6_1011090): Exodeoxyribonuclease=7 large subunit [K03601; EC 3.1.11.6]
- SAI7S6_1011900: Similar to single-strand DNA-specific exonuclease [K07462; EC 3.1.-.-]
- ssb (SAI7S6_1002810): Single-stranded DNA-binding protein [K03111]
- dnaE (SAI7S6_1012440): DNA polymerase III subunit alpha [K02337; EC 2.7.7.7]
- polC (SAI7S6_1009080): DNA polymerase III polC-type [K03763; EC 2.7.7.7]
- dnaN (SAI7S6_1000020): DNA polymerase III subunit beta [K02338; EC 2.7.7.7]
- dnaX (SAI7S6_1003520): DNA polymerase III gamma and tau subunits [K02343; EC 2.7.7.7]
- SAI7S6_1011550: Putative uncharacterized protein [K02340; EC 2.7.7.7]
- SAI7S6_1003590: Putative Probable DNA polymerase III delta prime subunit [K02341; EC 2.7.7.7]
- SAI7S6_1014360: DNA polymerase III, alpha chain PolC-type [K02342; EC 2.7.7.7]
- ligA (SAI7S6_1014450): DNA ligase [K01972; EC 6.5.1.2]
